One subsystem of synechococcus_standard_minmedia (Robaina/cgem_galapagos), a genome-scale metabolic model of Synechococcus elongatus PCC 7942 = FACHB-805: 28 reactions and 1 gene.
The model file names no subsystems; reactions are grouped by the subsystem or pathway that their identifiers have in BiGG, VMH, KEGG or MetaCyc, so a group may be only a fragment of its pathway.

- H+ [extracellular space] <-> H+ [compartment p]. Proton transport via diffusion (extracellular to periplasm), no gene assigned.
- H2O [extracellular space] <-> H2O [compartment p]. H2O transport via diffusion (extracellular to periplasm), no gene assigned.
- O2 [extracellular space] <-> Oxygen [compartment p]. Oxygen transport via diffusion (extracellular to periplasm), no gene assigned.
- Magnesium [extracellular space] <-> Magnesium [compartment p]. Magnesium (Mg+2) transport via diffusion (extracellular to periplasm), encoded by None [Synpcc7942_1371].
- CO2 [extracellular space] <-> CO2 [compartment p]. CO2 transport via diffusion (extracellular to periplasm), no gene assigned.
- Iron (Fe3+) [extracellular space] <-> Fe3+ [compartment p]. Cation transport, Fe3, no gene assigned.
- Fe2+ [extracellular space] <-> Fe2+ [compartment p]. Cation transport, Fe2, no gene assigned.
- Nickel [extracellular space] <-> Nickel [compartment p]. Cation transport, Ni(2+), no gene assigned.
- Manganese [extracellular space] <-> Manganese [compartment p]. Cation transport, Mn(2+), no gene assigned.
- Co2+ [extracellular space] <-> Cobalt ion [compartment p]. Cation transport, Cobalt(2+), no gene assigned.
- Copper [extracellular space] <-> Copper [compartment p]. Cation transport, Cu(2+), no gene assigned.
- Zinc [extracellular space] <-> Zinc [compartment p]. Cation transport, Zn(2+), no gene assigned.
- Spermidine [extracellular space] <-> Spermidine [compartment p]. Spermidine transport via diffusion (ext to pps), no gene assigned.
- L-Leucine [extracellular space] <-> L-Leucine [compartment p]. Histidine transport via diffusion (ext to pps), no gene assigned.
- L-Glutamine [extracellular space] <-> L-Glutamine [compartment p]. Glutamine transport via diffusion (ext to pps), no gene assigned.
- Cyanate [extracellular space] <-> Cyanate [compartment p]. Cyanate transport via diffusion (ext to pps), no gene assigned.
- L-Arginine [extracellular space] <-> L-Arginine [compartment p]. Arginine transport via diffusion (ext to pps), no gene assigned.
- Molybdate [extracellular space] <-> Molybdate [compartment p]. Molybdate transport via diffusion (ext to pps), no gene assigned.
- Ammonium [extracellular space] <-> ammonium ion [compartment p]. Ammonium transport via diffusion (ext to pps), no gene assigned.
- Sulfate [extracellular space] <-> Sulfate [compartment p]. Sulfate transport via diffusion (ext to pps), no gene assigned.
- Putrescine [extracellular space] <-> Putrescine [compartment p]. Putrescine transport via diffusion (ext to pps), no gene assigned.
- Nitrate [extracellular space] <-> Nitrate [compartment p]. Nitrate transport via diffusion (ext to pps), no gene assigned.
- Sodium [extracellular space] <-> Sodium [compartment p]. Sodium ion transport via diffusion (ext to pps), no gene assigned.
- Calcium [extracellular space] <-> Calcium [compartment p]. Calcium ion transport via diffusion (ext to pps) (EC 3.6.3.8), no gene assigned.
- Potassium [extracellular space] <-> Potassium [compartment p]. Potassium ion transport via diffusion (ext to pps), no gene assigned.
- Phosphate [extracellular space] <-> Orthophosphate [compartment p]. Phosphate transport via diffusion (ext to pps), no gene assigned.
- Methanol [compartment p] <-> Methanol [extracellular space]. Methanol reversible transport via diffusion (extracellular to periplasm), no gene assigned.
- Nitrite [extracellular space] <-> Nitrite [compartment p]. Nitrite transport via diffusion (ext to pps), no gene assigned.

Subsystem: Transport, Outer Membrane Porin